SRR22360830_bin.16 (ParkinsonLab/Chicken_microbiome): QUERCETIN-ANAERO-DEG
Organism: an organism or community that the file does not name
7 reactions and 1 gene.

1. flavanone lyase (decyclizing) (rxn01769_c0), EC 5.5.1.6
   Isosalipurpol → Naringenin  (cytosol)
   Genes: k141_115328_9827_10651

2. Flavanone lyase (decyclizing) (rxn02075_c0), EC 5.5.1.6
   2'-Hydroxychalcone → Flavanone  (cytosol)
   Genes: k141_115328_9827_10651

3. flavanone lyase (decyclizing) (rxn04411_c0), EC 5.5.1.6
   Isoliquiritigenin → Liquiritigenin  (cytosol)
   Genes: k141_115328_9827_10651

4. flavanone lyase (decyclizing) (rxn07780_c0), EC 5.5.1.6
   Pinocembrin chalcone → Pinocembrin  (cytosol)
   Genes: k141_115328_9827_10651

5. flavanone lyase (decyclizing) (rxn07785_c0), EC 5.5.1.6
   Butein → Butin  (cytosol)
   Genes: k141_115328_9827_10651

6. Flavanone lyase (decyclizing) (rxn15378_c0), EC 5.5.1.6
   2'-Hydroxychalcone → (2S)-Flavanone  (cytosol)
   Genes: k141_115328_9827_10651

7. Taxofolin isomerase (rxn90086_c0), EC 5.5.1.6
   Taxifolin ⇌ Alphitonin-c0  (cytosol)
   Genes: k141_115328_9827_10651